Pathway: Sulfur cycle - Kordia antarctica
KEGG pathway kan01320
Organism: Kordia antarctica (Prokaryotes > Bacteria > Bacteroidota > Kordia)
Derived from the reference map by orthology, which does not show that the pathway is active here.
Class: Pathway map

Assimilatory sulfate reduction, sulfate => H2S (module M00176, complete in this genome):
1) Sulfate => Adenylyl sulfate. ATP + Sulfate <=> Diphosphate + Adenylyl sulfate (R00529, EC 2.7.7.4). Catalysed by sulfate adenylyltransferase subunit 1: cysNC_1 (IMCC3317_08050), cysNC_2 (IMCC3317_37340); sulfate adenylyltransferase subunit 2: cysD_1 (IMCC3317_08060), cysD_2 (IMCC3317_37330).
2) Adenylyl sulfate => 3'-Phosphoadenylyl sulfate. ATP + Adenylyl sulfate <=> ADP + 3'-Phosphoadenylyl sulfate (R00509, EC 2.7.1.25). Catalysed by adenylylsulfate kinase: cysC (IMCC3317_08070).
3) 3'-Phosphoadenylyl sulfate => Sulfite. Thioredoxin + 3'-Phosphoadenylyl sulfate <=> Thioredoxin disulfide + Sulfite + Adenosine 3',5'-bisphosphate (R02021, EC 1.8.4.8). Catalysed by phosphoadenosine phosphosulfate reductase: cysH (IMCC3317_37320).
4) Sulfite => Hydrogen sulfide. Hydrogen sulfide + 6 Oxidized ferredoxin + 3 H2O <=> Sulfite + 6 Reduced ferredoxin + 6 H+ (R00859, EC 1.8.7.1). Catalysed by sulfite reductase (ferredoxin): sir (IMCC3317_37350).

Modules complete in this genome:
  Assimilatory sulfate reduction, sulfate => H2S (M00176)
